SRR9220025.asm1 (Gibbons-Lab/2021_microbiome_course_data): PEP-dependent transporter
Organism: an organism or community that the file does not name
5 reactions and 17 genes.
The model file names no subsystems; reactions are grouped by the subsystem or pathway that their identifiers have in BiGG, VMH, KEGG or MetaCyc, so a group may be only a fragment of its pathway.

1. CELLBpts_2
   Cellobiose [extracellular space] + 2 H+ [cytosol] + Phosphoenolpyruvate [cytosol] => Cellobiose 6 phosphate C12H21O14P [cytosol] + Pyruvate [cytosol]
   Genes: k141_10_153 or (k141_10_153 and k141_9_45) or (k141_30_41 and k141_37_67) or (k141_55_41 and k141_55_42) or (k141_30_21 and k141_30_40 and k141_30_42)

2. DACHpts
   Diacetylchitobiose [extracellular space] + Phosphoenolpyruvate [cytosol] => Diacetylchitobiose-6-phosphate [cytosol] + Pyruvate [cytosol]
   Genes: k141_10_153 and k141_9_46

3. GLCADpts
   Alpha D-glucose [extracellular space] + Phosphoenolpyruvate [cytosol] => Alpha-D-glucose 6 phosphate [cytosol] + Pyruvate [cytosol]
   Genes: k141_40_30 and k141_53_86

4. D-sorbitol transport via PEP:Pyr PTS (SBTpts)
   Phosphoenolpyruvate [cytosol] + D-Sorbitol [extracellular space] => Pyruvate [cytosol] + D-Sorbitol 6-phosphate [cytosol]
   Genes: k141_52_10 or k141_52_11 or (k141_7_7 and k141_7_8)

5. TGTpts
   Phosphoenolpyruvate [cytosol] + Tagatose [extracellular space] => Pyruvate [cytosol] + D-Tagatose 6-phosphate [cytosol]
   Genes: k141_52_36